EMBL GEMs Clostridium aceticum DSM 1496: Glycolysis / Gluconeogenesis
Organism: Clostridium aceticum DSM 1496
21 reactions and 28 genes.
The model file names no subsystems; reactions are grouped by the subsystem or pathway that their identifiers have in BiGG, VMH, KEGG or MetaCyc, so a group may be only a fragment of its pathway.

reaction | equation | compartment | EC | gene rule | PMID
Enolase | D-Glycerate 2-phosphate <-> H2O + Phosphoenolpyruvate | cytosol | 4.2.1.11 | WP_044826395.1 | -
Pyruvate kinase | ADP + H+ + Phosphoenolpyruvate -> ATP + Pyruvate | cytosol | 2.7.1.40 | WP_044824128.1 | -
L-lactate dehydrogenase | L-Lactate + NAD+ <-> H+ + NADH + Pyruvate | cytosol | 1.1.1.27 | WP_044823325.1 | -
Phosphoenolpyruvate synthase | ATP + H2O + Pyruvate -> AMP + 2 H+ + Phosphoenolpyruvate + Phosphate | cytosol | 2.7.9.2 | WP_044825584.1 | -
Glycine-cleavage complex | NAD+ + Dihydrolipolprotein -> H+ + NADH + Lipoylprotein | cytosol | 1.8.1.4 | WP_044823123.1 or (WP_044823336.1 and WP_044823341.1 and WP_044825557.1 and WP_044825558.1) | -
Phosphoglycerate mutase | D-Glycerate 2-phosphate <-> 3-Phospho-D-glycerate | cytosol | 5.4.2.12 | WP_044822875.1 or WP_044825485.1 or WP_044826394.1 or WP_082058256.1 | -
Phosphoglycerate kinase | 3-Phospho-D-glycerate + ATP <-> 3-Phospho-D-glyceroyl phosphate + ADP | cytosol | 2.7.2.3 | WP_044826392.1 | -
Glyceraldehyde-3-phosphate dehydrogenase | Glyceraldehyde 3-phosphate + NAD+ + Phosphate <-> 3-Phospho-D-glyceroyl phosphate + H+ + NADH | cytosol | 1.2.1.59 | WP_044826391.1 | -
Glyceraldehyde-3-phosphate dehydrogenase (NAD(P)+) (phosphorylating) | 3-Phospho-D-glyceroyl phosphate + H+ + NADPH -> Glyceraldehyde 3-phosphate + NADP+ + Phosphate | cytosol | 1.2.1.59 | WP_044826391.1 | -
Fructose-bisphosphate aldolase | D-Fructose 1,6-bisphosphate <-> Dihydroxyacetone phosphate + Glyceraldehyde 3-phosphate | cytosol | 4.1.2.13 | WP_044825273.1 | -
Triose-phosphate isomerase | Dihydroxyacetone phosphate <-> Glyceraldehyde 3-phosphate | cytosol | 5.3.1.1 | WP_044826393.1 | -
Fructose-bisphosphatase | D-Fructose 1,6-bisphosphate + H2O -> D-Fructose 6-phosphate + Phosphate | cytosol | 3.1.3.11 | WP_044826046.1 or WP_044826047.1 | -
Phosphofructokinase | ATP + D-Fructose 6-phosphate -> ADP + D-Fructose 1,6-bisphosphate + H+ | cytosol | 2.7.1.11 | WP_044824129.1 | -
Glucose-6-phosphate isomerase | D-Glucose 6-phosphate <-> D-Fructose 6-phosphate | cytosol | 5.3.1.9 | WP_044825757.1 | -
Glucose-6-phosphate phosphatase | D-Glucose 6-phosphate + H2O -> D-Glucose + Phosphate | cytosol | 3.1.3.9 | WP_048407516.1 | -
Hexokinase (D-glucose:ATP) | ATP + D-Glucose -> ADP + D-Glucose 6-phosphate + H+ | cytosol | 2.7.1.2 | WP_044823035.1 | -
1,4-alpha-glucan branching enzyme (glycogen -> bglycogen) | Glycogen -> Branching glycogen | cytosol | 2.4.1.18 | WP_044824250.1 | -
Glycogen debranching enzyme (bglycogen -> glycogen) | Branching glycogen -> Glycogen | cytosol | 2.4.1.18 | - | -
Glycogen phosphorylase | Glycogen + Phosphate -> D-Glucose 1-phosphate | cytosol | - | WP_044824247.1 or WP_044824250.1 | -
Glucose-1-phosphate adenylyltransferase | ATP + D-Glucose 1-phosphate + H+ -> ADPglucose + Diphosphate | cytosol | 2.7.7.27 | WP_044824249.1 or WP_082058148.1 | -
Glycogen synthase (ADPGlc) | ADPglucose -> ADP + Glycogen + H+ | cytosol | 2.4.1.21 | WP_044824248.1 | -

Genes: WP_044826395.1, WP_044825273.1, WP_044826046.1, WP_044826047.1, WP_048407516.1, WP_044826391.1, WP_044823123.1, WP_044823336.1, WP_044823341.1, WP_044825557.1, WP_044825558.1, WP_044824250.1, WP_044824247.1, WP_044824248.1, WP_044824249.1, WP_082058148.1, WP_044823035.1, WP_044823325.1, WP_044824129.1, WP_044825757.1, WP_044826392.1, WP_044822875.1, WP_044825485.1, WP_044826394.1, WP_082058256.1, WP_044825584.1, WP_044824128.1, WP_044826393.1